KBase model GCF_000831005.1: Nicotinate and nicotinamide metabolism
Organism: Marinobacter salarius
11 reactions and 10 genes.
The model file names no subsystems; reactions are grouped by the subsystem or pathway that their identifiers have in BiGG, VMH, KEGG or MetaCyc, so a group may be only a fragment of its pathway.

reaction | equation | compartment | EC | gene rule | PMID
rxn01670_c0: Nicotinamide ribonucleotide phosphohydrolase | H2O + Nicotinamide ribonucleotide -> Phosphate + N-Ribosylnicotinamide | cytosol | 3.1.3.5 | AU15_RS09245 | -
rxn00083_c0: NADPH:NAD+ oxidoreductase (B-specific) | NAD + NADPH <-> NADH + NADP | cytosol | 1.6.1.1, 1.6.1.2, 1.6.1.3 | AU15_RS05225 and AU15_RS05220 | -
rxn00077_c0: ATP:NAD+ 2'-phosphotransferase | ATP + NAD <-> NADP + ADP + H+ | cytosol | 2.7.1.23 | AU15_RS14335 | -
rxn00338_c0: L-aspartate:oxygen oxidoreductase | O2 + L-Aspartate -> H2O2 + H+ + Iminoaspartate | cytosol | 1.4.3.16 | AU15_RS15955 | -
rxn02988_c0: glycerone phosphate:iminosuccinate alkyltransferase (cyclizing) | Glycerone-phosphate + Iminoaspartate -> 2 H2O + Phosphate + Quinolinate | cytosol | 2.5.1.72 | AU15_RS12865 | -
rxn02402_c0: Nicotinate-nucleotide:pyrophosphate phosphoribosyltransferase (carboxylating) | H+ + PRPP + Quinolinate -> CO2 + PPi + Nicotinate ribonucleotide | cytosol | 2.4.2.19 | AU15_RS15750 | -
rxn02400_c0: Nicotinate D-ribonucleotide phosphohydrolase | H2O + Nicotinate ribonucleotide -> Phosphate + Nicotinate D-ribonucleoside | cytosol | 3.1.3.5 | AU15_RS09245 | -
rxn02155_c0: ATP:nicotinamide-nucleotide adenylyltransferase | ATP + Nicotinate ribonucleotide <-> PPi + Deamido-NAD | cytosol | 2.7.7.1, 2.7.7.18 | AU15_RS08130 | -
rxn00190_c0: Deamido-NAD+:L-glutamine amido-ligase (AMP-forming) | H2O + ATP + L-Glutamine + Deamido-NAD -> NAD + PPi + AMP + L-Glutamate + 2 H+ | cytosol | 6.3.5.1 | AU15_RS17470 | -
rxn00138_c0: deamido-NAD+:ammonia ligase (AMP-forming) | ATP + NH3 + Deamido-NAD -> NAD + PPi + AMP + 2 H+ | cytosol | 6.3.1.5, 6.3.5.1 | AU15_RS17470 | -
rxn01265_c0: Nicotinate D-ribonucleotide:diphosphate phosphoribosyltransferase | PPi + Nicotinate ribonucleotide <-> PRPP + Niacin | cytosol | 2.4.2.11 | AU15_RS00120 | -

Genes: AU15_RS12865, AU15_RS09245, AU15_RS17470, AU15_RS15750, AU15_RS08130, AU15_RS05225, AU15_RS05220, AU15_RS00120, AU15_RS14335, AU15_RS15955